Leaf33 (apachecolab/GEM-Generation-Pipeline): Glycine, serine, alanine, and threonine metabolism
Organism: an organism or community that the file does not name
10 reactions and 15 genes.

1. L-allo-threonine dehydrogenase, EC 1.1.1.381
   L-Allo-threonine + NADP+ <=> L-2-Amino-3-oxobutanoate + H+ + NADPH  (cytosol)
   Genes: WP_056429119.1
   Rhea 30055, 30056; KEGG R10851; MetaNetX MNXR96121

2. Phosphoglycerate dehydrogenase, EC 1.1.1.95
   3-Phospho-D-glycerate + NAD+ => 3-Phosphohydroxypyruvate + H+ + NADH  (cytosol)
   Genes: WP_056421664.1 or WP_056424150.1
   Rhea 12641, 12642; KEGG R01513; MetaNetX MNXR102527

3. Phosphoserine transaminase, EC 2.6.1.52
   3-Phosphohydroxypyruvate + L-Glutamate => 2-Oxoglutarate + O-Phospho-L-serine  (cytosol)
   Genes: WP_056421665.1
   Rhea 14329, 14330; MetaNetX MNXR191167

4. Phosphoserine phosphatase (L-serine), EC 3.1.3.3
   H_2O + O-Phospho-L-serine => Phosphate + L-Serine  (cytosol)
   Genes: WP_056425696.1 or (WP_056422995.1 and WP_056425696.1)
   Rhea 21208, 21209; MetaNetX MNXR191173

5. Glycine hydroxymethyltransferase, reversible, EC 2.1.2.1
   L-Serine + 5,6,7,8-Tetrahydrofolate <=> Glycine + H_2O + 5,10-Methylenetetrahydrofolate  (cytosol)
   Genes: WP_056423066.1
   Rhea 15481, 15482; KEGG R00945; MetaNetX MNXR188117

6. Tetrahydrofolate aminomethyltransferase, EC 2.1.2.10
   H_2O + 5,10-Methenyltetrahydrofolate => 5-Formyltetrahydrofolate + H+  (cytosol)
   Genes: WP_056423066.1
   Rhea 34767, 34768; KEGG R02300; MetaNetX MNXR153595

7. Aminomethyltransferase, EC 2.1.2.10
   5-Formyltetrahydrofolate + H+ => H_2O + 5,10-Methenyltetrahydrofolate  (cytosol)
   Genes: WP_056424342.1 or WP_082441636.1
   Rhea 34767, 34768; KEGG R02300; MetaNetX MNXR153595

8. Threonine synthase, EC 4.2.3.1
   H_2O + O-Phospho-L-homoserine => Phosphate + L-Threonine  (cytosol)
   Genes: WP_056421575.1 or WP_235524119.1
   Rhea 10840, 10841; KEGG R01466; MetaNetX MNXR104846

9. L-threonine deaminase, EC 4.3.1.19
   L-Threonine => 2-Oxobutanoate + Ammonium  (cytosol)
   Genes: WP_056423529.1 or WP_056427979.1 or WP_235524011.1
   Rhea 22108, 22109; KEGG R00996; MetaNetX MNXR104714

10. 2-Oxobutanoate dehydrogenase, cytosolic
   2-Oxobutanoate + CoA + NAD+ => CO_2 + NADH + Propanoyl-CoA  (cytosol)
   Genes: WP_235523964.1
   Rhea 33223, 33224; MetaNetX MNXR188557

Genes: WP_056429119.1, WP_056424342.1, WP_082441636.1, WP_056423066.1, WP_235523964.1, WP_056421664.1, WP_056424150.1, WP_056421665.1, WP_056425696.1, WP_056422995.1, WP_056423529.1, WP_056427979.1, WP_235524011.1, WP_056421575.1, WP_235524119.1